RNA polymerase - Bifidobacterium catenulatum DSM 16992 = JCM 1194 = LMG 11043
KEGG pathway bcat03020
Organism: Bifidobacterium catenulatum DSM 16992 = JCM 1194 = LMG 11043 (Prokaryotes > Bacteria > Actinomycetota > Bifidobacterium)
Derived from the reference map by orthology, which does not show that the pathway is active here.
Only part of this genome's gene assignments is listed here.
Class: Genetic Information Processing > Transcription

Genes:
- BBCT_0335: DNA-directed RNA polymerase alpha subunit [K03040; EC 2.7.7.6]
- BBCT_1355: DNA-directed RNA polymerase beta subunit [K03043; EC 2.7.7.6]
- BBCT_1354: DNA-directed RNA polymerase beta' subunit [K03046; EC 2.7.7.6]
- BBCT_0542: DNA-directed RNA polymerase omega subunit [K03060; EC 2.7.7.6]
